AGORA2 Helicobacter pylori HP250ASi: Purine catabolism
Organism: Helicobacter pylori HP250ASi
11 reactions and 7 genes.
Reactions are grouped by the subsystem they have in other AGORA2 strains.

- 5-Hydroxyisourate + H2O <=> 5-Hydroxy-2-oxo-4-ureido-2,5-dihydro-1H-imidazole-5-carboxylate + H+ in the cytoplasm. 5-Hydroxyisourate amidohydrolase, encoded by HMPREF1441_RS04535 or HMPREF1441_RS02875.
- H2O + IMP => Inosine + phosphate in the cytoplasm. 5-Nucleotidase (IMP) (EC 3.1.3.5, 3.1.3.99), encoded by WP_001950188.1.
- Inosine + phosphate <=> Hypoxanthine + alpha-D-Ribose 1-phosphate in the cytoplasm. Purine-Nucleoside Phosphorylase (Inosine) (EC 2.4.2.1, 2.4.2.15), encoded by HMPREF1441_RS03470 or WP_001949649.1.
- Deoxyinosine + phosphate <=> 2-Deoxy-D-ribose 1-phosphate + Hypoxanthine in the cytoplasm. Purine-Nucleoside Phosphorylase (Deoxyinosine) (EC 2.4.2.1, 2.4.2.4), encoded by HMPREF1441_RS03470 or WP_001949649.1.
- 2-deoxyadenosine + phosphate <=> 2-Deoxy-D-ribose 1-phosphate + Adenine in the cytoplasm. Purine-Nucleoside Phosphorylase (Deoxyadenosine) (EC 2.4.2.1), encoded by HMPREF1441_RS03470 or WP_001949649.1.
- Deoxyguanosine + phosphate <=> 2-Deoxy-D-ribose 1-phosphate + Guanine in the cytoplasm. Purine-Nucleoside Phosphorylase (Deoxyguanosine) (EC 2.4.2.1, 2.4.2.4), encoded by HMPREF1441_RS03470 or WP_001949649.1.
- Guanosine + phosphate <=> Guanine + alpha-D-Ribose 1-phosphate in the cytoplasm. Purine-Nucleoside Phosphorylase (Guanosine) (EC 2.4.2.1, 2.4.2.15), encoded by HMPREF1441_RS03470 or WP_001949649.1.
- Nebularine + phosphate <=> Purine + alpha-D-Ribose 1-phosphate in the cytoplasm. Purine nucleoside:orthophosphate ribosyltransferase, encoded by WP_001949649.1.
- 5-Ureido-4-imidazole carboxylate + H2O + 2 H+ <=> 4-Amino-5-imidazolecarboxylic acid + CO2 + Ammonium in the cytoplasm. 5-Ureido-4-imidazole carboxylate hydrolase, encoded by HMPREF1441_RS07310.
- H2O + Ureidoglycine <=> Ammonium + (-)-Ureidoglycolate in the cytoplasm. Ureidoglycine aminohydrolase (EC 3.5.3.26), encoded by HMPREF1441_RS07310.
- Diphosphate + Xanthosine 5-phosphate <=> 5-Phospho-alpha-D-ribose 1-diphosphate + Xanthine in the cytoplasm. Xanthine phosphoribosyltransferase, reversible (EC 2.4.2.22, 2.4.2.8), encoded by HMPREF1441_RS06695.

Genes: HMPREF1441_RS04535, HMPREF1441_RS02875, WP_001950188.1, WP_001949649.1, HMPREF1441_RS03470, HMPREF1441_RS07310, HMPREF1441_RS06695